Shigella dysenteriae Sd197_GCF_000012005.1.seed (wupeng1998/PEAR): Pentose and glucuronate interconversions
Organism: Shigella dysenteriae Sd197
9 reactions and 9 genes.
The model file names no subsystems; reactions are grouped by the subsystem or pathway that their identifiers have in BiGG, VMH, KEGG or MetaCyc, so a group may be only a fragment of its pathway.

reaction | equation | compartment | EC | gene rule | PMID
rxn01114_c0: ATP:D-ribulose 5-phosphotransferase | ATP + D-Ribulose → ADP + H+ + D-Ribulose5-phosphate | cytosol | 2.7.1.16, 2.7.1.47 | WP_000951876.1 | -
rxn01292_c0: L-Arabinose aldose-ketose-isomerase | L-Arabinose ⇌ L-Ribulose | cytosol | 5.3.1.4 | WP_000151756.1 | -
rxn01763_c0: ATP:L-ribulose 5-phosphotransferase | ATP + L-Ribulose → ADP + H+ + L-ribulose-5-phosphate | cytosol | 2.7.1.16 | WP_000951876.1 | -
rxn04082_c0: L-ribulose-5-phosphate 4-epimerase | L-ribulose-5-phosphate ⇌ D-Xylulose5-phosphate | cytosol | 5.1.3.4 | araD | -
rxn00213_c0: UTP:alpha-D-glucose-1-phosphate uridylyltransferase | UTP + Glucose-1-phosphate → PPi + UDP-glucose | cytosol | 2.7.7.9 | WP_000183052.1 or galU | -
rxn00211_c0: UDP-glucose:NAD+ 6-oxidoreductase | H2O + 2 NAD + UDP-glucose ⇌ 2 NADH + 3 H+ + UDPglucuronate | cytosol | 1.1.1.22 | WP_000704836.1 | -
rxn04928_c0: 3-dehydro-L-gulonate-6-phosphate carboxy-lyase | H+ + 3-keto-L-gulonate-6-phosphate → CO2 + L-Xylulose 5-phosphate | cytosol | 4.1.1.85 | WP_000056752.1 | -
rxn01390_c0: ATP:L-xylulose 1-phosphotransferase | ATP + L-Lyxulose → ADP + H+ + L-Xylulose 1-phosphate | cytosol | 2.7.1.5 | WP_000144061.1 | -
rxn01122_c0: D-altronate hydro-lyase (2-dehydro-3-deoxy-D-gluconate-forming) | D-Altronate → H2O + 2-keto-3-deoxygluconate | cytosol | 4.2.1.7 | WP_001199354.1 | -

Genes: WP_000704836.1, araD, WP_000951876.1, WP_000151756.1, WP_000183052.1, galU, WP_000056752.1, WP_000144061.1, WP_001199354.1